ModelSeed_model_Methylomonas_koyamae (xinlia/BuildGEM): Alternate Carbon Metabolism
Organism: Methylomonas koyamae
8 reactions and 14 genes.
The model file names no subsystems; reactions are grouped by the subsystem or pathway that their identifiers have in BiGG, VMH, KEGG or MetaCyc, so a group may be only a fragment of its pathway.

reaction | equation | compartment | EC | gene rule | PMID
rxn08655_c0: Glycolate oxidase | Glycolate + Ubiquinone-8 => Glyoxalate + Ubiquinol-8 | cytosol | - | MKFW12EY_RS08215 and MKFW12EY_RS04645 and MKFW12EY_RS08225 and MKFW12EY_RS08220 | -
rxn08656_c0: Glycolate oxidase | Glycolate + Menaquinone 8 => Glyoxalate + Menaquinol 8 | cytosol | - | MKFW12EY_RS04645 and MKFW12EY_RS08220 and MKFW12EY_RS08225 and MKFW12EY_RS08215 | -
rxn00816_c0: Lactose galactohydrolase | H2O + LACT <=> D-Glucose + Galactose | cytosol | 3.2.1.108, 3.2.1.23 | MKFW12EY_RS10590 | -
rxn08129_c0: Amylomaltase (maltohexaose) | Maltose + Maltohexaose <=> D-Glucose + Maltoheptaose | cytosol | 2.4.1.25 | MKFW12EY_RS03920 | -
rxn00547_c0: ATP:D-fructose 6-phosphotransferase | ATP + D-Fructose => ADP + H+ + D-fructose-6-phosphate | cytosol | 2.7.1.1, 2.7.1.4 | MKFW12EY_RS06875 | -
rxn00559_c0: D-mannose-6-phosphate aldose-ketose-isomerase | D-mannose-6-phosphate <=> D-fructose-6-phosphate | cytosol | 5.3.1.8 | MKFW12EY_RS11585 | -
rxn00743_c0: Glycerone phosphate phosphohydrolase (alkaline optimum) | H2O + Glycerone-phosphate => Phosphate + Glycerone | cytosol | 3.1.3.2, 3.1.3.1 | MKFW12EY_RS09920 and MKFW12EY_RS17395 and MKFW12EY_RS04465 and MKFW12EY_RS11000 and MKFW12EY_RS17295 and MKFW12EY_RS09240 | -
rxn08657_c0: Glycolate oxidase | Glycolate + 2-Demethylmenaquinone 8 => Glyoxalate + 2-Demethylmenaquinol 8 | cytosol | - | MKFW12EY_RS08215 and MKFW12EY_RS04645 and MKFW12EY_RS08225 and MKFW12EY_RS08220 | -